AGORA2 Staphylococcus aureus subsp aureus 21272: Nucleotide salvage pathway
Organism: Staphylococcus aureus subsp aureus 21272
4 reactions and 4 genes.

reaction | equation | compartment | EC | gene rule | PMID
ADPT: Adenine Phosphoribosyltransferase | Adenine + 5-Phospho-alpha-D-ribose 1-diphosphate -> AMP + Diphosphate | cytosol | 2.4.2.7, 2.4.2.8 | SA21272_RS05865 | -
GUAPRT: Guanine Phosphoribosyltransferase | Guanine + 5-Phospho-alpha-D-ribose 1-diphosphate -> GMP + Diphosphate | cytosol | 2.4.2.22, 2.4.2.7, 2.4.2.8 | SA21272_RS09665 | -
HXPRT: Hypoxanthine Phosphoribosyltransferase (Hypoxanthine) | Hypoxanthine + 5-Phospho-alpha-D-ribose 1-diphosphate -> IMP + Diphosphate | cytosol | 2.4.2.8 | SA21272_RS09665 | -
UPPRT: uracil phosphoribosyltransferase | 5-Phospho-alpha-D-ribose 1-diphosphate + uracil -> Diphosphate + UMP | cytosol | 2.4.2.9 | (SA21272_RS15815 or SA21272_RS11300) and SA21272_RS15815 | -

Genes: SA21272_RS05865, SA21272_RS09665, SA21272_RS15815, SA21272_RS11300